Vitamin B6 metabolism in Dysgonomonas mossii DSM 22836
Subsystem of 742767.3 (emmamglass/ProbioticsAndWomensHealth), a genome-scale metabolic model of Dysgonomonas mossii DSM 22836. It holds 13 reactions and 9 genes.
The model file names no subsystems; reactions are grouped by the subsystem or pathway that their identifiers have in BiGG, VMH, KEGG or MetaCyc, so a group may be only a fragment of its pathway.
Gene identifiers with a prefix, such as dys:G7050_06360, appear to be sequence matches in KEGG and can belong to other species.

reaction | equation | compartment | EC | gene rule | PMID
rxn02939_c: 4-phospho-D-erythronate:NAD+ 2-oxidoreductase | 4-Phosphoerythronate + NAD <=> 2-Oxo-3-hydroxy-4-phosphobutanoate + NADH + H+ | cytosol | 1.1.1.290 | dys:G7050_06360 | -
rxn03445_c: O-Phospho-4-hydroxy-L-threonine:2-oxoglutarate aminotransferase | 4-(Phosphonooxy)-threonine + 2-Oxoglutarate <=> L-Glutamate + 2-Oxo-3-hydroxy-4-phosphobutanoate | cytosol | 2.6.1.52 | dys:G7050_03415 | -
rxn03951_c: NAD-dependent threonine 4-phosphate dehydrogenase | 4-(Phosphonooxy)-threonine + NAD <=> 2-Amino-3-oxo-4-phosphonooxybutyrate + NADH + H+ | cytosol | 1.1.1.262 | rhj:HZY79_12550 or pdi:BDI_0187 | -
rxn05116_c: rxn05116 | H+ + 2-Amino-3-oxo-4-phosphonooxybutyrate => 3-Amino-2-oxopropyl phosphate + CO2 | cytosol | - | rhj:HZY79_12550 or pdi:BDI_0187 | -
rxn04070_c: pyridoxine 5'-phosphate synthase | 3-Amino-2-oxopropyl phosphate + 1-deoxy-D-xylulose5-phosphate => Pyridoxine phosphate + 2 H2O + Phosphate + H+ | cytosol | 2.6.99.2 | dys:G7050_03025 or dps:DP1605 | -
rxn38693_c: 1.4.3.5 (Plastidal) | O2 + Pyridoxine phosphate => Pyridoxal phosphate + H2O2 | cytosol | 1.4.3.5 | dys:G7050_03635 | -
rxn38691_c: Rxnbwi-11.D | ATP + Pyridoxal <=> ADP + Pyridoxal phosphate + H+ | cytosol | 2.7.1.35 | lby:Lbys_0710 | -
rxn38692_c: 2.7.1.35 (Plastidal) | ATP + Pyridoxol <=> ADP + H+ + Pyridoxine phosphate | cytosol | 2.7.1.-, 2.7.1.35 | lby:Lbys_0710 | -
rxn01252_c: Pyridoxine:oxygen oxidoreductase (deaminating) | Pyridoxol + O2 => Pyridoxal + H2O2 | cytosol | 1.1.3.12, 1.4.3.5 | dys:G7050_03635 | -
rxn01251_c: Pyridoxamine:oxygen oxidoreductase (deaminating) | PM + H2O + O2 => NH3 + H2O2 + Pyridoxal | cytosol | 1.4.3.5 | dys:G7050_03635 | -
rxn38694_c: 2.7.1.35 (Plastidal) | ATP + PM <=> ADP + H+ + Pyridoxamine phosphate | cytosol | 2.7.1.35 | lby:Lbys_0710 | -
rxn31960_c: 1.4.3.5 (Plastidal) | Pyridoxamine phosphate + H2O + O2 => NH3 + Pyridoxal phosphate + H2O2 | cytosol | 1.4.3.5 | dys:G7050_03635 | -
rxn03446_c: O-Phospho-4-hydroxy-L-threonine phospho-lyase (adding water) | H2O + 4-(Phosphonooxy)-threonine => 4-Hydroxy-L-threonine + Phosphate | cytosol | 4.2.3.1 | dys:G7050_05820 | -